# 2-Oxocarboxylic acid metabolism - Legionella waltersii
KEGG pathway lwa01210
Organism: Legionella waltersii (Prokaryotes > Bacteria > other Gammaproteobacteria > Legionella)
Derived from the reference map by orthology, which does not show that the pathway is active here.
Class: Pathway map

## Citrate cycle, first carbon oxidation, oxaloacetate => 2-oxoglutarate (module M00010, complete in this genome)
(1) Oxaloacetate + Acetyl-CoA => Citrate. Citrate + CoA <=> Acetyl-CoA + H2O + Oxaloacetate (R00351, EC 2.3.3.1, 2.3.3.5). Catalysed by citrate synthase: gltA_1 (SAMEA4504053_1588); 2-methylcitrate synthase: gltA_2 (SAMEA4504053_1762).
(2) Citrate => Isocitrate. Citrate <=> cis-Aconitate + H2O (R01325, EC 4.2.1.3). Catalysed by aconitate hydratase: acnA (SAMEA4504053_1658). Then: Isocitrate <=> cis-Aconitate + H2O (R01900, EC 4.2.1.3). Catalysed by aconitate hydratase: acnA. Alternatively: Citrate <=> Isocitrate (R01324, EC 4.2.1.3). Catalysed by aconitate hydratase: acnA.
(3) Isocitrate => 2-Oxoglutarate. Isocitrate + NADP+ <=> Oxalosuccinate + NADPH + H+ (R01899, EC 1.1.1.42). Catalysed by isocitrate dehydrogenase: icd (SAMEA4504053_1147). Then: Oxalosuccinate <=> 2-Oxoglutarate + CO2 (R00268, EC 1.1.1.42). Catalysed by isocitrate dehydrogenase: icd. Alternatively: Isocitrate + NADP+ <=> 2-Oxoglutarate + CO2 + NADPH + H+ (R00267, EC 1.1.1.42). Catalysed by isocitrate dehydrogenase: icd.

## Further reactions
* N-Acetyl-L-glutamate 5-semialdehyde => N-Acetylornithine. N-Acetylornithine + 2-Oxoglutarate <=> N-Acetyl-L-glutamate 5-semialdehyde + L-Glutamate (R02283, EC 2.6.1.11). Catalysed by acetylornithine/N-succinyldiaminopimelate aminotransferase: argD (SAMEA4504053_3480).
* N-Acetylornithine => L-Ornithine. N-Acetylornithine + H2O <=> Acetate + L-Ornithine (R00669, EC 3.5.1.16). Catalysed by acetylornithine deacetylase: argE (SAMEA4504053_2844).
* 4-Phospho-L-aspartate => L-Aspartate 4-semialdehyde. L-Aspartate 4-semialdehyde + Orthophosphate + NADP+ <=> 4-Phospho-L-aspartate + NADPH + H+ (R02291, EC 1.2.1.11). Catalysed by aspartate-semialdehyde dehydrogenase: asd (SAMEA4504053_2537).
* Links 2-Oxoglutarate + L-Phenylalanine and L-Glutamate + Phenylpyruvate. L-Phenylalanine + 2-Oxoglutarate <=> Phenylpyruvate + L-Glutamate (R00694, EC 2.6.1.1). Catalysed by aspartate aminotransferase: SAMEA4504053_0056.
* Links 2-Oxoglutarate + L-Tyrosine and L-Glutamate + 3-(4-Hydroxyphenyl)pyruvate. L-Tyrosine + 2-Oxoglutarate <=> 3-(4-Hydroxyphenyl)pyruvate + L-Glutamate (R00734, EC 2.6.1.1). Catalysed by aspartate aminotransferase: SAMEA4504053_0056.
* 2-Oxoglutarate => Succinyl-CoA. 2 Reduced ferredoxin + Succinyl-CoA + CO2 + 2 H+ <=> 2 Oxidized ferredoxin + 2-Oxoglutarate + CoA (R01197, EC 1.2.7.11, 1.2.7.3). Catalysed by 2-oxoglutarate/2-oxoacid ferredoxin oxidoreductase subunit alpha: porA (SAMEA4504053_2225); 2-oxoglutarate/2-oxoacid ferredoxin oxidoreductase subunit beta: SAMEA4504053_2224.
* 2-Oxoglutarate => Succinyl-CoA. 2-Oxoglutarate + CoA + NAD+ <=> Succinyl-CoA + CO2 + NADH + H+ (R08549, EC 1.2.1.105). Catalysed by 2-oxoglutarate dehydrogenase E1 component: sucA (SAMEA4504053_0862); dihydrolipoyl dehydrogenase: lpdA (SAMEA4504053_1734); 2-oxoglutarate dehydrogenase E2 component (dihydrolipoamide succinyltransferase): sucB (SAMEA4504053_0863).
* 2-Oxoadipate => Glutaryl-CoA. 2-Oxoadipate + CoA + NAD+ <=> Glutaryl-CoA + CO2 + NADH + H+ (R01933, EC 1.2.1.-). Catalysed by dihydrolipoyl dehydrogenase: lpdA; 2-oxoglutarate dehydrogenase E2 component (dihydrolipoamide succinyltransferase): sucB.
* Pyruvate => Acetyl-CoA. Pyruvate + CoA + NAD+ <=> Acetyl-CoA + CO2 + NADH + H+ (R00209, EC 1.2.1.104). Catalysed by pyruvate dehydrogenase E1 component: aceE (SAMEA4504053_1736); dihydrolipoyl dehydrogenase: lpdA; pyruvate dehydrogenase E2 component (dihydrolipoyllysine-residue acetyltransferase): aceF (SAMEA4504053_1735).
* Pyruvate => Acetyl-CoA. 2 Reduced ferredoxin + Acetyl-CoA + CO2 + 2 H+ <=> 2 Oxidized ferredoxin + Pyruvate + CoA (R01196, EC 1.2.7.11). Catalysed by 2-oxoglutarate/2-oxoacid ferredoxin oxidoreductase subunit alpha: porA; 2-oxoglutarate/2-oxoacid ferredoxin oxidoreductase subunit beta: SAMEA4504053_2224.
* 3-Methyl-2-oxobutanoic acid => 2-Methylpropanoyl-CoA. 3-Methyl-2-oxobutanoic acid + CoA + NAD+ <=> 2-Methylpropanoyl-CoA + CO2 + NADH + H+ (R01210, EC 1.2.1.25). Catalysed by 2-oxoisovalerate dehydrogenase E1 component subunit alpha: pdhA (SAMEA4504053_1792); 2-oxoisovalerate dehydrogenase E1 component subunit beta: pdhB_1 (SAMEA4504053_1793); dihydrolipoyl dehydrogenase: lpdA; 2-oxoisovalerate dehydrogenase E2 component (dihydrolipoyl transacylase): odp2 (SAMEA4504053_1794); 2-oxoisovalerate dehydrogenase E1 component: pdhB_2 (SAMEA4504053_3062).
* 2-Oxobutanoate <=> (S)-2-Aminobutanoate. L-Alanine + 2-Oxobutanoate <=> Pyruvate + (S)-2-Aminobutanoate (R10992, EC 2.6.1.44). Catalysed by alanine-glyoxylate transaminase / (R)-3-amino-2-methylpropionate-pyruvate transaminase: dgdA_2 (SAMEA4504053_2397).
* (S)-3-Methyl-2-oxopentanoic acid => (S)-2-Methylbutanoyl-CoA. (S)-3-Methyl-2-oxopentanoic acid + CoA + NAD+ <=> (S)-2-Methylbutanoyl-CoA + CO2 + NADH + H+ (R03171, EC 1.2.1.25). Catalysed by 2-oxoisovalerate dehydrogenase E1 component subunit alpha: pdhA; 2-oxoisovalerate dehydrogenase E1 component subunit beta: pdhB_1; dihydrolipoyl dehydrogenase: lpdA; 2-oxoisovalerate dehydrogenase E2 component (dihydrolipoyl transacylase): odp2; 2-oxoisovalerate dehydrogenase E1 component: pdhB_2.
* Oxaloacetate <=> L-Aspartate. L-Aspartate + 2-Oxoglutarate <=> Oxaloacetate + L-Glutamate (R00355, EC 2.6.1.1). Catalysed by aspartate aminotransferase: SAMEA4504053_0056.
* 4-Methyl-2-oxopentanoate => 3-Methylbutanoyl-CoA. 4-Methyl-2-oxopentanoate + CoA + NAD+ <=> 3-Methylbutanoyl-CoA + CO2 + NADH + H+ (R01651, EC 1.2.1.25). Catalysed by 2-oxoisovalerate dehydrogenase E1 component subunit alpha: pdhA; 2-oxoisovalerate dehydrogenase E1 component subunit beta: pdhB_1; dihydrolipoyl dehydrogenase: lpdA; 2-oxoisovalerate dehydrogenase E2 component (dihydrolipoyl transacylase): odp2; 2-oxoisovalerate dehydrogenase E1 component: pdhB_2.
* L-Alanine <=> Pyruvate. L-Alanine + Glyoxylate <=> Pyruvate + Glycine (R00369, EC 2.6.1.44). Catalysed by alanine-glyoxylate transaminase / (R)-3-amino-2-methylpropionate-pyruvate transaminase: dgdA_2; alanine-glyoxylate transaminase / serine-glyoxylate transaminase / serine-pyruvate transaminase: pucG (SAMEA4504053_1667).

## Modules complete in this genome
* Citrate cycle, first carbon oxidation, oxaloacetate => 2-oxoglutarate (M00010)
* Citrate cycle, second carbon oxidation, 2-oxoglutarate => oxaloacetate (M00011)
* Pyruvate oxidation, pyruvate => acetyl-CoA (M00307)
